One subsystem of 89152.0 (lanl/friendlyNets), a genome-scale metabolic model of Peptacetobacter hiranonis: 30 reactions and 24 genes.
The model file names no subsystems; reactions are grouped by the subsystem or pathway that their identifiers have in BiGG, VMH, KEGG or MetaCyc, so a group may be only a fragment of its pathway.

1. 5-aminolevulinate hydro-lyase (adding 5-aminolevulinate and cyclizing; porphobilinogen-forming), EC 4.2.1.24
   2 5-Aminolevulinate → 2 H2O + H+ + Porphobilinogen  (cytosol)
   Genes: hemB

2. porphobilinogen:(4-[2-carboxyethyl]-3-[carboxymethyl]pyrrol-2-yl)methyltransferase (hydrolysing), EC 2.5.1.61, 4.3.1.8
   4 Porphobilinogen + H2O → Hydroxymethylbilane + 4 NH3  (cytosol)
   Genes: hemC

3. Hydroxymethylbilane hydro-lyase(cyclizing), EC 4.2.1.75
   Hydroxymethylbilane ⇌ UroporphyrinogenIII + H2O  (cytosol)
   Genes: cobA

4. S-Adenosyl-L-methionine:uroporphyrin-III C-methyltransferase, EC 1.3.1.76
   Precorrin 2 + NAD ⇌ Sirohydrochlorin + NADH + 2 H+  (cytosol)
   Genes: KGNDJEFE_RS02165

5. sirohydrochlorin cobalt-lyase, EC 4.99.1.3
   Co2+ + Sirohydrochlorin ⇌ Cobalt-precorrin 2 + 2 H+  (cytosol)
   Genes: KGNDJEFE_RS02425

6. S-adenosyl-L-methionine:cobalt-factor-II C20-methyltransferase, EC 2.1.1.151
   S-Adenosyl-L-methionine + Cobalt-precorrin 2 ⇌ Cobalt-factor III + S-Adenosyl-homocysteine + H+  (cytosol)
   Genes: KGNDJEFE_RS02430

7. cobalt-precorrin-4 methyltransferase, EC 2.1.1.133
   S-Adenosyl-L-methionine + Cobalt-precorrin 4 ⇌ S-Adenosyl-homocysteine + Cobalt-precorrin 5 + H+  (cytosol)
   Genes: KGNDJEFE_RS02405

8. S-adenosyl-L-methionine:cobalt-precorrin-5B (C1)-methyltransferase, EC 2.1.1.195
   S-Adenosyl-L-methionine + Cobalt-precorrin 5B ⇌ Cobalt-precorrin 6 + S-Adenosyl-homocysteine + H+  (cytosol)
   Genes: cbiD

9. precorrin-3B C17-methyltransferase, EC 2.1.1.131
   Cobalt-precorrin 3 + S-Adenosyl-L-methionine ⇌ S-Adenosyl-homocysteine + Cobalt-precorrin 4  (cytosol)
   Genes: cobJ

10. rxn07588, EC 2.1.1.-, 2.1.1.132
   Cobalt-precorrin 6B + S-Adenosyl-L-methionine ⇌ S-Adenosyl-homocysteine + H+ + Cobalt-precorrin 7  (cytosol)
   Genes: KGNDJEFE_RS02400

11. S-adenosyl-L-methionine:cobalt-precorrin-7 C5-methyltransferase, EC 2.1.1.289
   S-Adenosyl-L-methionine + Cobalt-precorrin 7 ⇌ S-Adenosyl-homocysteine + H+ + Cobalt-precorrin 8  (cytosol)
   Genes: KGNDJEFE_RS02395

12. precorrin-8X methylmutase, EC 5.4.1.2, 5.4.99.60
   Cobalt-precorrin 8 + 2 H+ ⇌ Cobyrinate  (cytosol)
   Genes: KGNDJEFE_RS02385

13. cobyrinate:L-glutamine amido-ligase (ADP-forming), EC 6.3.5.11
   2 H2O + 2 ATP + 2 L-Glutamine + Cobyrinate → Cob(II)yrinate diamide + 2 ADP + 2 Phosphate + 2 L-Glutamate + 2 H+  (cytosol)
   Genes: KGNDJEFE_RS02365

14. L-Glutamate:tRNA(Glu) ligase (AMP-forming), EC 6.1.1.17, 6.1.1.24
   tRNA-Glu + ATP + L-Glutamate → L-Glutamyl-tRNA-Glu + PPi + AMP + H+  (cytosol)
   Genes: gltX

15. S-adenosyl-L-methionine:precorrin-7 C15-methyltransferase (C-12-decarboxylating), EC 2.1.1.196
   Cobalt-precorrin 7 + S-Adenosyl-L-methionine → CO2 + S-Adenosyl-homocysteine + Cobalt-precorrin 8  (cytosol)
   Genes: KGNDJEFE_RS02395

16. precorrin-6A reductase, EC 1.3.1.54
   NADPH + H+ + Cobalt-precorrin 6 ⇌ NADP + Cobalt-precorrin 6B  (cytosol)
   Genes: cobK

17. cobalt-precorrin 5A acylhydrolase, EC 3.7.1.12
   H2O + Cobalt-precorrin 5 ⇌ Cobalt-precorrin 5B + Acetaldehyde  (cytosol)
   Genes: KGNDJEFE_RS02410

18. S-Adenosyl-L-methionine:uroporphyrin-III C-methyltransferase, EC 4.99.1.4
   Siroheme + 2 H+ ⇌ Sirohydrochlorin + Fe2+  (cytosol)
   Genes: KGNDJEFE_RS02165

19. adenosylcobyric acid synthase (glutamine-hydrolysing), EC 6.3.5.10
   Adenosyl cobyrinate diamide + 4 H2O + 4 ATP + 4 L-Glutamine → 4 ADP + 4 Phosphate + 4 L-Glutamate + 4 H+ + Adenosylcobyric acid  (cytosol)
   Genes: KGNDJEFE_RS02360

20. adenosylcobyric acid:(R)-1-aminopropan-2-yl phosphate ligase, EC 6.3.1.10
   (R)-1-Aminopropan-2-yl phosphate + Adenosylcobyric acid + ATP → Adenosyl cobinamide phosphate + ADP + Phosphate + H+  (cytosol)
   Genes: cbiB

21. Adenosyl cobinamide phosphate guanyltransferase, EC 2.7.7.62
   GTP + Adenosyl cobinamide phosphate → Adenosylcobinamide-GDP + PPi + H+  (cytosol)
   Genes: cobU

22. Adenosylcobalamin 5'-phosphate synthase, EC 2.7.8.26
   alpha-Ribazole + Adenosylcobinamide-GDP ⇌ Calomide + H+ + GMP  (cytosol)
   Genes: cobS

23. adenosylcobyric acid:(R)-1-aminopropan-2-ol ligase (ADP-forming), EC 6.3.1.10
   1-Aminopropan-2-ol + ATP + Adenosylcobyric acid → ADP + Phosphate + H+ + Adenosyl cobinamide  (cytosol)
   Genes: cbiB

24. Adenosyl cobinamide kinase, EC 2.7.1.156
   Adenosyl cobinamide + ATP → ADP + H+ + Adenosyl cobinamide phosphate  (cytosol)
   Genes: cobU

25. rxn04413, EC 2.7.1.156
   GTP + Adenosyl cobinamide → GDP + H+ + Adenosyl cobinamide phosphate  (cytosol)
   Genes: cobU

26. ATP:L-threonine O-phosphotransferase, EC 2.7.1.-, 2.7.1.177
   ATP + L-Threonine → ADP + H+ + L-Threonine phosphate  (cytosol)
   Genes: KGNDJEFE_RS02380

27. L-threonine-O-3-phosphate carboxy-lyase, EC 4.1.1.81
   L-Threonine phosphate + H+ → CO2 + (R)-1-Aminopropan-2-yl phosphate  (cytosol)
   Genes: cobD

28. Nicotinate-nucleotide:dimethylbenzimidazole phospho-D-ribosyltransferase, EC 2.4.2.21
   Dimethylbenzimidazole + Nicotinate ribonucleotide ⇌ H+ + Niacin + alpha-Ribazole 5'-phosphate  (cytosol)
   Genes: cobT

29. alpha-ribazole 5-phosphate phosphatase, EC 3.1.3.73
   alpha-Ribazole 5'-phosphate + H2O → alpha-Ribazole + Phosphate  (cytosol)
   Genes: KGNDJEFE_RS11160

30. ATP:cobinamide Cobeta-adenosyltransferase, EC 2.5.1.17
   ATP + H+ + Cobinamide → Triphosphate + Adenosyl cobinamide  (cytosol)

Genes: KGNDJEFE_RS02405, cbiB, hemC, cobA, gltX, hemB, KGNDJEFE_RS02165, cobD, cobU, KGNDJEFE_RS02360, KGNDJEFE_RS02385, KGNDJEFE_RS02410, KGNDJEFE_RS02425, cbiD, KGNDJEFE_RS11160, cobS, KGNDJEFE_RS02365, KGNDJEFE_RS02380, cobT, cobJ, KGNDJEFE_RS02395, KGNDJEFE_RS02400, cobK, KGNDJEFE_RS02430

Subsystem: Porphyrin and chlorophyll metabolism